Transport, extracellular in Lactiplantibacillus plantarum WCFS1
Subsystem of iBT721 (Lactobacillus_reuteri_MM41A_GEM), a genome-scale metabolic model of Lactiplantibacillus plantarum WCFS1. It holds 46 reactions and 12 genes.
The model file names no subsystems; reactions are grouped by the subsystem or pathway that their identifiers have in BiGG, VMH, KEGG or MetaCyc, so a group may be only a fragment of its pathway.

- 4-Aminobutanoate [extracellular space] + H+ [extracellular space] <=> 4-Aminobutanoate [cytosol] + H+ [cytosol]. 4-aminobutyrate reversible transport in via proton symport, no gene assigned.
- Acetaldehyde [extracellular space] <=> Acetaldehyde [cytosol]. acetaldehyde reversible transport, no gene assigned.
- Acetate [extracellular space] + H+ [extracellular space] <=> Acetate [cytosol] + H+ [cytosol]. acetate reversible transport via proton symport, no gene assigned.
- Adenine [extracellular space] + H+ [extracellular space] <=> Adenine [cytosol] + H+ [cytosol]. adenine transport via proton symport reversible, encoded by lp_3374.
- L-Alanine [extracellular space] + H+ [extracellular space] => L-Alanine [cytosol] + H+ [cytosol]. L alanine transport in via proton symport, no gene assigned.
- L-Alanine [extracellular space] + H+ [extracellular space] <=> L-Alanine [cytosol] + H+ [cytosol]. L-alanine reversible transport via proton symport, no gene assigned.
- L-Arabinose [extracellular space] <=> L-Arabinose [cytosol]. L arabinoase extracellular transport, encoded by lp_3557.
- L-Arginine [extracellular space] + H+ [extracellular space] <=> L-Arginine [cytosol] + H+ [cytosol]. L-arganine reversible transport via proton symport, no gene assigned.
- L-Aspartate [extracellular space] + H+ [extracellular space] => L-Aspartate [cytosol] + H+ [cytosol]. L aspartate transport in via proton symport, no gene assigned.
- L-Aspartate [extracellular space] + H+ [extracellular space] <=> L-Aspartate [cytosol] + H+ [cytosol]. L aspartate transport in via proton symport, no gene assigned.
- R R 2 3 Butanediol [cytosol] <=> R R 2 3 Butanediol [extracellular space]. R R butanediol transport inout via diffusion reversible, no gene assigned.
- Biotin [extracellular space] + H+ [extracellular space] => Biotin [cytosol] + H+ [cytosol]. Biotin uptake, no gene assigned.
- Choline [extracellular space] + H+ [extracellular space] <=> Choline [cytosol] + H+ [cytosol]. choline transport via proton symport, reversible, encoded by lp_3324.
- Citrate [extracellular space] + H+ [extracellular space] <=> Citrate [cytosol] + H+ [cytosol]. citrate reversible transport via symport, encoded by lp_0594.
- CO2 [extracellular space] <=> CO2 [cytosol]. CO2 transport out via diffusion, no gene assigned.
- Cytosine [extracellular space] + H+ [extracellular space] <=> Cytosine [cytosol] + H+ [cytosol]. cytosine transport inout via proton symporter, encoded by lp_3374.
- H+ [extracellular space] + D-Lactate [extracellular space] <=> H+ [cytosol] + D-Lactate [cytosol]. D lactate transport via proton symport, encoded by lp_1814.
- Ethanol [extracellular space] <=> Ethanol [cytosol]. ethanol reversible transport, no gene assigned.
- L-Fucose [extracellular space] + H+ [extracellular space] <=> L-Fucose [cytosol] + H+ [cytosol]. L fucose transport via proton symport, encoded by lp_0498.
- L-Glutamate [extracellular space] + H+ [extracellular space] => L-Glutamate [cytosol] + H+ [cytosol]. L glutamate transport in via proton symport, encoded by lp_2818.
- Glycolate [extracellular space] + H+ [extracellular space] <=> Glycolate [cytosol] + H+ [cytosol]. glycolate transport via proton symport reversible, no gene assigned.
- Glycerol [cytosol] <=> Glycerol [extracellular space]. glycerol transport via channel, no gene assigned.
- Glycine [extracellular space] + H+ [extracellular space] => Glycine [cytosol] + H+ [cytosol]. glycine transport in via proton symport, no gene assigned.
- Glycine [extracellular space] + H+ [extracellular space] <=> Glycine [cytosol] + H+ [cytosol]. glycine reversible transport via proton symport, no gene assigned.
- Guanine [extracellular space] + H+ [extracellular space] => Guanine [cytosol] + H+ [cytosol]. guanine transport in via proton symport, encoded by lp_3374 or lp_0848.
- H2O [extracellular space] <=> H2O [cytosol]. H2O transport via diffusion, no gene assigned.
- H+ [extracellular space] + L-Histidine [extracellular space] => H+ [cytosol] + L-Histidine [cytosol]. L histidine transport in via proton symport, no gene assigned.
- H+ [extracellular space] + Hypoxanthine [extracellular space] => H+ [cytosol] + Hypoxanthine [cytosol]. hypoxanthine transport in via proton symport, encoded by lp_0848.
- Indolelactate [cytosol] => Indolelactate [extracellular space]. indolelactate diffusion, no gene assigned.
- H+ [extracellular space] + Lactose [extracellular space] <=> H+ [cytosol] + Lactose [cytosol]. Lactose transport via proton symport, no gene assigned.
- H+ [extracellular space] + L-Lysine [extracellular space] <=> H+ [cytosol] + L-Lysine [cytosol]. L-lysine reversible transport via proton symport, encoded by lp_1008.
- H+ [extracellular space] + L-Lactate [extracellular space] <=> H+ [cytosol] + L-Lactate [cytosol]. L-lactate reversible transport via proton symport, encoded by lp_1814.
- H+ [extracellular space] + Maltose [extracellular space] => H+ [cytosol] + Maltose [cytosol]. maltose transport in via proton symport, encoded by lp_1729.
- H+ [extracellular space] + Melibiose [extracellular space] => H+ [cytosol] + Melibiose [cytosol]. melibiose transport in via symport, encoded by lp_3486.
- H+ [extracellular space] + L-Methionine [extracellular space] <=> H+ [cytosol] + L-Methionine [cytosol]. L-methionine reversible transport via proton symport, no gene assigned.
- H+ [extracellular space] + D-Mannitol [extracellular space] <=> H+ [cytosol] + D-Mannitol [cytosol]. mannitol transport in via proton symport, no gene assigned.
- Nicotinate [extracellular space] => Nicotinate [cytosol]. Nicotinic acid uptake, no gene assigned.
- O2 [extracellular space] <=> O2 [cytosol]. O2 transport in via diffusion, no gene assigned.
- Phenylacetaldehyde [cytosol] <=> Phenylacetaldehyde [extracellular space]. phenylacetaldehyde transport, no gene assigned.
- H+ [extracellular space] + (R)-Pantothenate [extracellular space] <=> H+ [cytosol] + (R)-Pantothenate [cytosol]. Pantothenate reversible transport via proton symport, no gene assigned.
- H+ [extracellular space] + L-Proline [extracellular space] => H+ [cytosol] + L-Proline [cytosol]. L proline transport in via proton symport, no gene assigned.
- H+ [extracellular space] + L-Proline [extracellular space] <=> H+ [cytosol] + L-Proline [cytosol]. L-proline reversible transport via proton symport, no gene assigned.
- H+ [extracellular space] + pyruvate [extracellular space] <=> H+ [cytosol] + pyruvate [cytosol]. pyruvate reversible transport via proton symport, no gene assigned.
- H+ [extracellular space] + D-Ribose [extracellular space] => H+ [cytosol] + D-Ribose [cytosol]. ribose transport in via proton symporter, encoded by lp_3658.
- H+ [extracellular space] + D-Sorbitol [extracellular space] <=> H+ [cytosol] + D-Sorbitol [cytosol]. D sorbitol transport in via proton symport, no gene assigned.
- H+ [extracellular space] + Succinate [extracellular space] <=> H+ [cytosol] + Succinate [cytosol]. succinate transport via proton symport, no gene assigned.